Terpenoid backbone biosynthesis in Escherichia coli TA143
Subsystem of AGORA2 Escherichia coli TA143, a genome-scale metabolic model of Escherichia coli TA143, version 2.01. It holds 16 reactions and 9 genes.

1. 1-deoxy-D-xylulose 5-phosphate synthase, EC 4.1.3.37
   Glyceraldehyde 3-phosphate + H+ + Pyruvate -> CO2 + 1-deoxy-D-xylulose 5-phosphate  (cytosol)
   Genes: 656437.3.502.peg
   MetaNetX MNXR55306

2. 1-deoxy-D-xylulose reductoisomerase, reversible, EC 1.1.1.267
   1-deoxy-D-xylulose 5-phosphate + H+ + NADPH <-> 2-C-methyl-D-erythritol 4-phosphate + NADP+  (cytosol)
   Genes: ECMG_RS20875
   MetaNetX MNXR1818

3. 2-C-methyl-D-erythritol 4-phosphate cytidylyltransferase, EC 2.7.7.60
   2-C-methyl-D-erythritol 4-phosphate + CTP + H+ -> 4-(cytidine 5-diphospho)-2-C-methyl-D-erythritol + Diphosphate  (cytosol)
   Genes: ECMG_RS08450
   MetaNetX MNXR69431

4. 4-(cytidine 5-diphospho)-2-C-methyl-D-erythritol kinase, EC 2.7.1.148
   4-(cytidine 5-diphospho)-2-C-methyl-D-erythritol + ATP -> 2-phospho-4-(cytidine 5-diphospho)-2-C-methyl-D-erythritol + ADP + H+  (cytosol)
   Genes: ECMG_RS16000
   MetaNetX MNXR1102

5. 2-C-methyl-D-erythritol 2,4-cyclodiphosphate synthase, EC 4.6.1.12
   2-phospho-4-(cytidine 5-diphospho)-2-C-methyl-D-erythritol -> 2-C-methyl-D-erythritol 2,4-cyclodiphosphate + CMP  (cytosol)
   Genes: ECMG_RS08455
   MetaNetX MNXR3474

6. 2C-methyl-D-erythritol 2,4 cyclodiphosphate dehydratase, EC 1.17.7.1
   2-C-methyl-D-erythritol 2,4-cyclodiphosphate + NADH -> 1-hydroxy-2-methyl-2-(E)-butenyl 4-diphosphate + H2O + NAD+  (cytosol)
   Genes: ECMG_RS09480
   MetaNetX MNXR55700

7. 1-hydroxy-2-methyl-2-(E)-butenyl 4-diphosphate reductase (dmpp), EC 1.17.1.2
   1-hydroxy-2-methyl-2-(E)-butenyl 4-diphosphate + H+ + NADH -> Dimethylallyl diphosphate + H2O + NAD+  (cytosol)
   Genes: ECMG_RS21585
   MetaNetX MNXR68731

8. 4-hydroxy-3-methylbut-2-enyl diphosphate reductase (NADP), reversible, EC 1.17.1.2
   1-hydroxy-2-methyl-2-(E)-butenyl 4-diphosphate + H+ + NADPH <-> Dimethylallyl diphosphate + H2O + NADP+  (cytosol)
   Genes: ECMG_RS21585
   MetaNetX MNXR71767

9. 1-hydroxy-2-methyl-2-(E)-butenyl 4-diphosphate reductase (ipdp), EC 1.17.1.2
   1-hydroxy-2-methyl-2-(E)-butenyl 4-diphosphate + H+ + NADH -> H2O + Isopentenyl diphosphate + NAD+  (cytosol)
   Genes: ECMG_RS21585
   MetaNetX MNXR55660

10. geranylgeranyltranstransferase, EC 2.5.1.81
   2-trans,6-trans,10-trans-geranylgeranyl diphosphate(3-) + Isopentenyl diphosphate -> all-trans-Pentaprenyl diphosphate + Diphosphate  (cytosol)
   Genes: ECMG_RS06125
   MetaNetX MNXR71442

11. trans-pentaprenyltranstransferase, EC 2.5.1.90
   Isopentenyl diphosphate + all-trans-Pentaprenyl diphosphate -> all-trans-Hexaprenyl diphosphate + Diphosphate  (cytosol)
   Genes: ECMG_RS06125
   MetaNetX MNXR74519

12. trans-hexaprenyltranstransferase, EC 2.5.1.30
   all-trans-Hexaprenyl diphosphate + Isopentenyl diphosphate -> all-trans-Heptaprenyl diphosphate + Diphosphate  (cytosol)
   Genes: ECMG_RS06125
   MetaNetX MNXR69238

13. all-trans-Heptaprenyltransferase, EC 2.5.1.90
   all-trans-Heptaprenyl diphosphate + Isopentenyl diphosphate -> all-trans-Octaprenyl diphosphate + Diphosphate  (cytosol)
   Genes: ECMG_RS06125
   MetaNetX MNXR74518

14. prenyl transferase, EC 2.5.1.30
   Farnesyl diphosphate + 4 Isopentenyl diphosphate -> all-trans-Heptaprenyl diphosphate + 4 Diphosphate  (cytosol)

15. isopentenyl-diphosphateNAD(P)+ oxidoreductase, EC 1.17.1.2
   1-hydroxy-2-methyl-2-(E)-butenyl 4-diphosphate + H+ + NADPH -> H2O + Isopentenyl diphosphate + NADP+  (cytosol)
   Genes: ECMG_RS21585
   MetaNetX MNXR57060

16. solanesyl-diphosphate:4-hydroxybenzoate nonaprenyltransferase
   4-hydroxybenzoate + all-trans-Nonaprenyl diphosphate; solanesyl diphosphate <-> Nonaprenyl-4-hydroxybenzoate + Diphosphate  (cytosol)
   Genes: ECMG_RS01830